Nucleotides and nucleic acids in an organism or community that the file does not name
Subsystem of iABA974 (AzizBenA/iABA974_SoF1_GEM), a genome-scale metabolic model of an organism or community that the file does not name. It holds 5 reactions and 4 genes.
The model file names no subsystems; reactions are grouped by the subsystem or pathway that their identifiers have in BiGG, VMH, KEGG or MetaCyc, so a group may be only a fragment of its pathway.

1. 3  nucleotidase  3  cMP, EC 3.1.3.6
   3 CMP + H2O <=> Cytidine + Phosphate  (cytosol)
   Genes: AAFOLC_07175

2. 3  nucleotidase  guanosine 3  phosphate, EC 3.1.3.6
   Guanosine 3 phosphate + H2O <=> Guanosine + Phosphate  (cytosol)
   Genes: AAFOLC_07175

3. Deoxycytidine kinase, EC 2.7.1.145, 2.7.1.213, 2.7.1.74
   ATP + Deoxycytidine => ADP + DCMP + H+  (cytosol)

4. Phosphoribosylformylglycinamidine synthase, EC 6.3.5.3
   ATP + N2-Formyl-N1-(5-phospho-D-ribosyl)glycinamide + L-Glutamine + H2O => ADP + 2-(Formamido)-N1-(5-phospho-D-ribosyl)acetamidine + L-Glutamate + H+ + Phosphate  (cytosol)
   Genes: AAFOLC_14460 and AAFOLC_14465

5. Uricase, EC 1.7.3.3
   2 H2O + O2 + Urate => Allantoin + CO2 + Hydrogen peroxide  (cytosol)
   Genes: AAFOLC_18140

Genes: AAFOLC_07175, AAFOLC_14460, AAFOLC_14465, AAFOLC_18140